AGORA2 Clostridioides difficile QCD 97b34: Geraniol degradation
Organism: Clostridioides difficile QCD 97b34
3 reactions and 6 genes.

reaction | equation | compartment | EC | gene rule | PMID
geranyl-diphosphate diphosphate-lyase [(3R)-linalool-forming] | Geranyl diphosphate + H2O <-> (3R)-Linalool + Diphosphate | cytosol | - | KNZ77_RS05625 [WP_003438060.1] or QAD_RS0205725 | -
geranial:NAD+ oxidoreductase | H2O + NAD+ + trans-Citral <-> Geranic acid + 2 H+ + NADH | cytosol | - | KNZ77_RS16025 [WP_003422061.1] or QAD_RS0216395 | -
3-hydroxy-3-(4-methylpent-3-en-1-yl)glutaryl-CoA acetate-lyase | 3-Hydroxy-3-(4-methylpent-3-en-1-yl)glutaryl-CoA <-> 7-Methyl-3-oxo-6-octenoyl-CoA + Acetate | cytosol | - | KNZ77_RS10975 [WP_009890428.1] or QAD_RS0211480 | -